Fructose and mannose metabolism in Succinatimonas hippei (metagenomic species pangenome msp_1276)
Subsystem of Gut microbiome atlas model msp_1276, a genome-scale metabolic model of Succinatimonas hippei (metagenomic species pangenome msp_1276). It holds 8 reactions.
The model file names no subsystems; reactions are grouped by the subsystem or pathway that their identifiers have in BiGG, VMH, KEGG or MetaCyc, so a group may be only a fragment of its pathway.

reaction | equation | compartment | EC | gene rule | PMID
D-Glucitol:NAD+ 2-oxidoreductase | NAD + Sorbitol <=> NADH + H+ + D-Fructose | cytosol | 1.1.1.14, 1.1.1.15 | - | -
Protein-N(pai)-phosphohistidine:sugar N(pai)-phosphotransferase | H+ + D-Fructose + Protein N-pros-phosphohistidine => D-fructose-1-phosphate + Protein histidine | cytosol | 2.7.1.69 | - | -
D-Fructose 1-phosphate D-glyceraldehyde-3-phosphate-lyase | D-fructose-1-phosphate => Glycerone-phosphate + D-Glyceraldehyde | cytosol | 4.1.2.13 | - | -
L-Rhamnose ketol-isomerase | L-Rhamnose <=> L-Rhamnulose | cytosol | 5.3.1.14 | - | -
ATP:L-rhamnulose 1-phosphotransferase | ATP + L-Rhamnulose <=> ADP + L-Rhamnulose 1-phosphate | cytosol | 2.7.1.5 | - | -
L-Fucose ketol-isomerase | L-Fucose <=> L-Fuculose | cytosol | 5.3.1.25 | - | -
ATP:L-fuculose 1-phosphotransferase | ATP + L-Fuculose => ADP + L-Fuculose1-phosphate | cytosol | 2.7.1.51 | - | -
L-Rhamnonate hydro-lyase | L-Rhamnonate => H2O + 2-Dehydro-3-deoxy-L-rhamnonate | cytosol | 4.2.1.90 | - | -